Glycine and Serine Metabolism in an organism or community that the file does not name
Subsystem of 790 (emmaatlls/git_repository_emma), a genome-scale metabolic model of an organism or community that the file does not name. It holds 10 reactions and 25 genes.
The model file names no subsystems; reactions are grouped by the subsystem or pathway that their identifiers have in BiGG, VMH, KEGG or MetaCyc, so a group may be only a fragment of its pathway.

1. 4-hydroxy-L-threonine aldolase
   4-Hydroxy-L-threonine ⇌ Glycolaldehyde + Glycine  (cytosol)

2. Glycine hydroxymethyltransferase, reversible, EC 2.1.2.1
   L-Serine + 5,6,7,8-Tetrahydrofolate ⇌ Glycine + H2O + 5,10-Methylenetetrahydrofolate  (cytosol)
   Genes: COMOFD_04736 or COMOFD_05069
   Rhea 15481, 15482; KEGG R00945; MetaNetX MNXR100142

3. Phosphoglycerate dehydrogenase, EC 1.1.1.95
   3-Phospho-D-glycerate + NAD+ → 3-Phosphohydroxypyruvate + H+ + NADH  (cytosol)
   Genes: COMOFD_00738 or COMOFD_02730 or COMOFD_02893 or COMOFD_05242
   Rhea 12641, 12642; KEGG R01513; MetaNetX MNXR102527

4. Phosphoserine transaminase, EC 2.6.1.52
   3-Phosphohydroxypyruvate + L-Glutamate → 2-Oxoglutarate + O-Phospho-L-serine  (cytosol)
   Genes: COMOFD_03995
   Rhea 14329, 14330; KEGG R04173; MetaNetX MNXR103225

5. Phosphoserine phosphatase (L-serine), EC 3.1.3.3
   H2O + O-Phospho-L-serine → Phosphate + L-Serine  (cytosol)
   Genes: COMOFD_05896 or COMOFD_06197 or (COMOFD_05234 and COMOFD_05414)
   Rhea 21208, 21209; KEGG R00582; MetaNetX MNXR103260

6. L-serine dehydrogenase, EC 1.1.1.276
   NADP+ + L-Serine ⇌ 2-Aminomalonate semialdehyde + H+ + NADPH  (cytosol)
   Genes: COMOFD_06252
   Rhea 21596, 21597; KEGG R06126; MetaNetX MNXR101242

7. L-serine deaminase, EC 4.3.1.15, 4.3.1.17, 4.3.1.19
   L-Serine → Ammonium + Pyruvate  (cytosol)
   Genes: COMOFD_00233 or COMOFD_02316 or COMOFD_03245 or COMOFD_04303 or COMOFD_05096
   Rhea 19169, 19170; KEGG R00220, R00223; MetaNetX MNXR104339

8. Sarcosine oxidase, EC 1.5.3.1
   H2O + O2 + Sarcosine → Formaldehyde + Glycine + Hydrogen peroxide  (cytosol)
   Genes: COMOFD_02007 or (COMOFD_05065 and COMOFD_05066 and COMOFD_05067 and COMOFD_05068)
   Rhea 13313, 13314; KEGG R00610; MetaNetX MNXR104272

9. S-2-hydroxyglutarate oxidase
   (S)-2-Hydroxyglutarate + O2 → 2-Oxoglutarate + Hydrogen peroxide  (cytosol)
   Genes: COMOFD_03243

10. L-threonine dehydrogenase, EC 1.1.1.103
   NAD+ + L-Threonine → L-2-Amino-3-oxobutanoate + H+ + NADH  (cytosol)
   Genes: COMOFD_01896 or COMOFD_04977
   Rhea 13161, 13162; KEGG R01465; MetaNetX MNXR103402

Genes: COMOFD_04736, COMOFD_05069, COMOFD_06252, COMOFD_00738, COMOFD_02730, COMOFD_02893, COMOFD_05242, COMOFD_03995, COMOFD_05896, COMOFD_06197, COMOFD_05234, COMOFD_05414, COMOFD_02007, COMOFD_05065, COMOFD_05066, COMOFD_05067, COMOFD_05068, COMOFD_00233, COMOFD_02316, COMOFD_03245, COMOFD_04303, COMOFD_05096, COMOFD_03243, COMOFD_01896, COMOFD_04977